AGORA2 Staphylococcus aureus subsp aureus VRS6: Pentose and glucuronate interconversions
Organism: Staphylococcus aureus subsp aureus VRS6
3 reactions and 3 genes.

1. L-arabinitol:NADP oxidoreductase (ABTOXy), EC 1.1.1.21
   L-arabinitol + Nicotinamide adenine dinucleotide phosphate <=> L-arabinose + proton + Nicotinamide adenine dinucleotide phosphate - reduced  (cytosol)
   Genes: MQK_RS13705 or MQK_RS08650

2. L-ribulose-5-phosphate 3-epimerase (RB5PE), EC 5.1.3.22, 5.-.-.-
   L-Ribulose 5-phosphate <=> L-Xylulose 5-phosphate  (cytosol)
   Genes: 1116219.3.1047_38.peg

3. UDPglucoseNAD+ oxidoreductase (UDPGDr), EC 1.1.1.22
   Water + 2 Nicotinamide adenine dinucleotide + UDPglucose <=> 3 proton + 2 Nicotinamide adenine dinucleotide - reduced + UDP-D-glucuronate  (cytosol)

Genes: MQK_RS13705, MQK_RS08650, 1116219.3.1047_38.peg